One subsystem of importModel (LabFisUFV/lista-GEM), a genome-scale metabolic model of Yarrowia lipolytica CLIB122: 11 reactions and 11 genes.

1. methionyl-tRNA synthetase, EC 6.1.1.10
   ATP + L-methionine + tRNA(Met), mitchondrial → AMP + diphosphate + Met-tRNA(Met)  (mitochondrion)
   Genes: YALI0D03619g
   Note: Reaction included due to orthology and bidirectional BLAST with S. cerevisiae gene, added by getModelFromHomology

2. sulfate adenylyltransferase, EC 2.7.7.4
   ATP + H+ + sulphate → 5'-adenylyl sulfate + diphosphate  (cytoplasm)
   Genes: YALI0B08184g
   Note: Reaction included due to orthology and bidirectional BLAST with S. cerevisiae gene, added by getModelFromHomology

3. thioredoxin reductase (NADPH), EC 1.8.1.9
   H+ + NADPH + TRX1 disulphide → NADP(+) + TRX1  (cytoplasm)
   Genes: YALI0D27126g and YALI0E19448g
   Note: Reaction included due to orthology and bidirectional BLAST with S. cerevisiae gene, added by getModelFromHomology, manual curated grRules

4. thioredoxin reductase (NADPH), EC 1.8.1.7, 1.8.1.9
   H+ + NADPH + TRX1 disulphide → NADP(+) + TRX1  (mitochondrion)
   Genes: (YALI0F01496g and YALI0D27126g) or (YALI0F01496g and YALI0E18029g)
   Note: Reaction included due to orthology and bidirectional BLAST with S. cerevisiae gene, added by getModelFromHomology, manual curated grRules

5. 5-methyltetrahydropteroyltriglutamate-homocysteine S-methyltransferase, EC 2.1.1.14
   5-methyltetrahydropteroyltri-L-glutamic acid + L-homocysteine → L-methionine + tetrahydropteroyltri-L-glutamic acid  (cytoplasm)
   Genes: YALI0E12683g
   Note: Reaction included due to orthology and bidirectional BLAST with S. cerevisiae gene, added by getModelFromHomology

6. methionyl-tRNA synthetase, EC 6.1.1.10
   ATP + L-methionine + tRNA(Met) → AMP + diphosphate + Met-tRNA(Met)  (cytoplasm)
   Genes: YALI0F29843g
   Note: Reaction included due to orthology and bidirectional BLAST with S. cerevisiae gene, added by getModelFromHomology

7. cystathionine b-lyase, EC 4.4.1.8
   H2O + L-cystathionine → ammonium + L-homocysteine + pyruvate  (cytoplasm)
   Genes: YALI0D00605g
   Note: Reaction included due to orthology and bidirectional BLAST with S. cerevisiae gene, added by getModelFromHomology

8. methionine synthase, EC 2.1.1.14
   5-methyltetrahydrofolate + L-homocysteine → H+ + L-methionine + THF  (cytoplasm)
   Genes: YALI0E12683g
   Note: Reaction included due to orthology and bidirectional BLAST with S. cerevisiae gene, added by getModelFromHomology

9. cystathionine g-lyase, EC 4.4.1.1
   H2O + L-cystathionine → 2-oxobutanoate + ammonium + L-cysteine  (cytoplasm)
   Genes: YALI0D00605g or YALI0F05874g

10. cystathionine gamma-synthase, EC 2.5.1.48
   L-cysteine + O-acetyl-L-homoserine → acetate + H+ + L-cystathionine  (cytoplasm)
   Genes: YALI0D17402g
   Note: Reaction included due to orthology and bidirectional BLAST with S. cerevisiae gene, added by getModelFromHomology

11. O-succinylhomoserine lyase (L-cysteine), EC 4.4.1.1
   L-cysteine + O-succinyl-L-homoserine ⇌ H+ + L-cystathionine + succinate  (cytoplasm)
   Genes: YALI0D00605g or YALI0F05874g

Genes: YALI0E12683g, YALI0D00605g, YALI0F05874g, YALI0D17402g, YALI0F29843g, YALI0D03619g, YALI0B08184g, YALI0D27126g, YALI0E19448g, YALI0F01496g, YALI0E18029g

Subsystem: Selenocompound metabolism